Methionine Metabolism in Ruminiclostridium thermocellum ATCC 27405
Subsystem of EMBL GEMs Ruminiclostridium thermocellum ATCC 27405, a genome-scale metabolic model of Ruminiclostridium thermocellum ATCC 27405. It holds 13 reactions and 13 genes.
The model file names no subsystems; reactions are grouped by the subsystem or pathway that their identifiers have in BiGG, VMH, KEGG or MetaCyc, so a group may be only a fragment of its pathway.

1. Homoserine O trans acetylase (HSERTA), EC 2.3.1.31
   Acetyl-CoA + L-Homoserine <=> Coenzyme A + O Acetyl L homoserine  (cytosol)
   Genes: CTHE_RS09535 [WP_003513773_1] or metA [WP_003513780_1]

2. O acetylhomoserine  thiol  lyase (AHSERL2), EC 2.5.1.49
   Hydrogen sulfide + O Acetyl L homoserine => Acetate + H+ + L-Homocysteine  (cytosol)
   Genes: CTHE_RS09535 [WP_003513773_1] or CTHE_RS08120 [WP_003517355_1]

3. Adenosylhomocysteinase (AHCi), EC 3.3.1.1
   S-Adenosyl-L-homocysteine + H2O <=> Adenosine + L-Homocysteine  (cytosol)
   Genes: CTHE_RS06245 [WP_003518855_1]

4. Cystathionine beta synthase (CYSTS), EC 4.2.1.22
   L-Homocysteine + L-Serine => L-Cystathionine + H2O  (cytosol)
   Genes: CTHE_RS08075 [WP_003517374_1]

5. Cystathionine g lyase (CYSTGL), EC 4.4.1.1
   L-Cystathionine + H2O => 2-Oxobutanoate + L-Cysteine + Ammonium  (cytosol)
   Genes: CTHE_RS08070 [WP_003517375_1]

6. O-succinylhomoserine lyase (L-cysteine) (SHSL1), EC 2.5.1.48
   L-Cysteine + O-Succinyl-L-homoserine => L-Cystathionine + H+ + Succinate  (cytosol)
   Genes: CTHE_RS08120 [WP_003517355_1]

7. Cystathionine b-lyase (CYSTL), EC 4.4.1.8
   L-Cystathionine + H2O => L-Homocysteine + Ammonium + Pyruvate  (cytosol)
   Genes: CTHE_RS14595 [WP_003514458_1] or CTHE_RS08120 [WP_003517355_1] or CTHE_RS14600 [WP_020457925_1]

8. Methionine synthase (METS), EC 2.1.1.13
   5-Methyltetrahydrofolate + L-Homocysteine => H+ + L-Methionine + 5,6,7,8-Tetrahydrofolate  (cytosol)
   Genes: CTHE_RS03350 [WP_003516590_1] or CTHE_RS03355 [WP_003516591_1]

9. Methionine adenosyltransferase (METAT), EC 2.5.1.6
   ATP + H2O + L-Methionine => S-Adenosyl-L-methionine + Phosphate + Diphosphate  (cytosol)
   Genes: metK [WP_003518486_1]

10. Cytosine 5 methyltransferase (CYTOM), EC 2.1.1.37
   S-Adenosyl-L-methionine + Cytosine <=> S-Adenosyl-L-homocysteine + H+ + 5-Methylcytosine  (cytosol)
   Genes: CTHE_RS08940 [WP_080514914_1]

11. Methionine g lyase (METGL), EC 4.4.1.11
   H2O + L-Methionine => 2-Oxobutanoate + Ammonium + Methanethiol  (cytosol)
   Genes: CTHE_RS04115 [WP_011837901_1]

12. Homoserine O-succinyltransferase (HSST), EC 2.3.1.46
   L-Homoserine + Succinyl-CoA => Coenzyme A + O-Succinyl-L-homoserine  (cytosol)
   Genes: metA [WP_003513780_1]

13. O-succinylhomoserine lyase (H2S) (SHSL2r), EC 2.5.1.48
   Hydrogen sulfide + O-Succinyl-L-homoserine => H+ + L-Homocysteine + Succinate  (cytosol)
   Genes: CTHE_RS09535 [WP_003513773_1]

Genes: CTHE_RS06245, CTHE_RS09535, CTHE_RS08120, CTHE_RS08070, CTHE_RS14595, CTHE_RS14600, CTHE_RS08075, CTHE_RS08940, metA, metK, CTHE_RS04115, CTHE_RS03350, CTHE_RS03355